One subsystem of AGORA2 Staphylococcus aureus M0173, a genome-scale metabolic model of Staphylococcus aureus M0173, version 2.01: 3 reactions and 2 genes.

reaction | equation | compartment | EC | gene rule | PMID
6, 7-Dihydropteridine Reductase | 6,7-dihydrobiopterin + proton + Nicotinamide adenine dinucleotide - reduced → Nicotinamide adenine dinucleotide + 5,6,7,8-tetrahydrobiopterin | cytosol | 1.5.1.34 | SWU_RS07465 | -
GTP Cyclohydrolase I | GTP + Water → 7,8-dihydroneopterin 3-triphosphate(4-) + Formate + proton | cytosol | 3.5.4.16 | 1157013.3.1403_2.peg | -
NADPH:6, 7-Dihydropteridine Oxidoreductase Ec:1.5.1.34 | 6,7-dihydrobiopterin + proton + Nicotinamide adenine dinucleotide phosphate - reduced → Nicotinamide adenine dinucleotide phosphate + 5,6,7,8-tetrahydrobiopterin | cytosol | - | SWU_RS07465 | -

Genes: SWU_RS07465, 1157013.3.1403_2.peg

Subsystem: Tetrahydrobiopterin metabolism